One subsystem of Gut microbiome atlas model msp_0478, a genome-scale metabolic model of [Clostridium] phoceensis (metagenomic species pangenome msp_0478): 26 reactions.
The model file names no subsystems; reactions are grouped by the subsystem or pathway that their identifiers have in BiGG, VMH, KEGG or MetaCyc, so a group may be only a fragment of its pathway.

- L-Arginine + H+ -> CO2 + Agmatine in the cytosol. L-Arginine carboxy-lyase (EC 4.1.1.19), no gene assigned.
- H2O + Agmatine -> Urea + Putrescine in the cytosol. Agmatine amidinohydrolase (EC 3.5.3.11), no gene assigned.
- Acetyl-CoA + Putrescine -> CoA + H+ + N-Acetylputrescine in the cytosol. Acetyl-CoA:alkane-alpha,omega-diamine N-acetyltransferase (EC 2.3.1.57), no gene assigned.
- H2O + 2 H+ + N-Carbamoylputrescine -> CO2 + NH3 + Putrescine in the cytosol. N-Carbamoylputrescine amidohydrolase (EC 3.5.1.53), no gene assigned.
- H2O + Creatinine -> Creatine in the cytosol. Creatinine amidohydrolase (EC 3.5.2.10), no gene assigned.
- H2O + NADP + 4-Aminobutanal -> NADPH + 2 H+ + GABA in the cytosol. 4-Aminobutyraldehyde:NAD+ oxidoreductase (EC 1.2.1.3), no gene assigned.
- 2-Oxoglutarate + N-Acetylornithine <-> L-Glutamate + 2-Acetamido-5-oxopentanoate in the cytosol. N2-Acetyl-L-ornithine:2-oxoglutarate aminotransferase (EC 2.6.1.11), no gene assigned.
- ATP + L-Glutamate + H+ <-> ADP + L-Glutamyl 5-phosphate in the cytosol. ATP:L-glutamate 5-phosphotransferase (EC 2.7.2.11), no gene assigned.
- NADP + Phosphate + L-Glutamate5-semialdehyde <-> NADPH + L-Glutamyl 5-phosphate in the cytosol. L-Glutamate-5-semialdehyde:NADP+ 5-oxidoreductase (phosphorylationg) (EC 1.2.1.41), no gene assigned.
- Acetyl-CoA + L-Glutamate -> CoA + H+ + N-Acetyl-L-glutamate in the cytosol. Acetyl-CoA:L-glutamate N-acetyltransferase (EC 2.3.1.1), no gene assigned.
- L-Glutamate + N-Acetylornithine <-> Ornithine + N-Acetyl-L-glutamate in the cytosol. N2-Acetyl-L-ornithine:L-glutamate N-acetyltransferase (EC 2.3.1.35), no gene assigned.
- Ornithine + H+ -> CO2 + Putrescine in the cytosol. L-Ornithine carboxy-lyase (EC 4.1.1.17), no gene assigned.
- Ornithine -> NH3 + H+ + L-Proline in the cytosol. L-Ornithine ammonia-lyase(cyclizing) (EC 4.3.1.12), no gene assigned.
- NAD + L-Proline <-> NADH + H+ + 1-Pyrroline-5-carboxylate in the cytosol. L-Proline:NAD+ 5-oxidoreductase (EC 1.5.1.2), no gene assigned.
- NADP + L-Proline <-> NADPH + H+ + 1-Pyrroline-5-carboxylate in the cytosol. L-Proline:NADP+ 5-oxidoreductase (EC 1.5.1.2), no gene assigned.
- Ornithine + Carbamoylphosphate -> Phosphate + 2 H+ + Citrulline in the cytosol. Carbamoyl-phosphate:L-ornithine carbamoyltransferase (EC 2.1.3.3), no gene assigned.
- 3 NADPH + 4 O2 + 2 L-Arginine + 3 H+ <-> 4 H2O + 3 NADP + 2 Citrulline + 2 NO in the cytosol. L-Arginine,NADPH:oxygen oxidoreductase (nitric-oxide-forming) (EC 1.14.13.39), no gene assigned.
- ATP + H+ + N-Acetyl-L-glutamate <-> ADP + n-acetylglutamyl-phosphate in the cytosol. ATP:N-acetyl-L-glutamate 5-phosphotransferase (EC 2.7.2.8), no gene assigned.
- NADP + Phosphate + 2-Acetamido-5-oxopentanoate <-> NADPH + n-acetylglutamyl-phosphate in the cytosol. N-Acetyl-L-glutamate-5-semialdehyde:NADP+ 5-oxidoreductase (EC 1.2.1.38), no gene assigned.
- H2O + NAD + 4-Aminobutanal -> NADH + 2 H+ + GABA in the cytosol. 4-aminobutanal:NAD+ 1-oxidoreductase (EC 1.2.1.19, 1.2.1.3), no gene assigned.
- H2O + 4-Guanidinobutanamide -> NH3 + 4-Guanidinobutanoate in the cytosol. 4-Guanidinobutanamide amidohydrolase (EC 3.5.1.4), no gene assigned.
- 2 H2O + ATP + N-Methylhydantoin -> ADP + Phosphate + 2 H+ + N-Carbamoylsarcosine in the cytosol. N-Methylimidazolidine-2,4-dione amidohydrolase (ATP-hydrolysing) (EC 3.5.2.14), no gene assigned.
- NAD + trans-4-Hydroxy-L-proline <-> NADH + H+ + 3-Hydroxy-L-1-pyrroline-5-carboxylate in the cytosol. trans-4-Hydroxy-L-proline:NAD+ 5-oxidoreductase (EC 1.5.1.2, 1.5.1.12), no gene assigned.
- NADP + trans-4-Hydroxy-L-proline <-> NADPH + H+ + 3-Hydroxy-L-1-pyrroline-5-carboxylate in the cytosol. trans-4-Hydroxy-L-proline:NADP+ 5-oxidoreductase (EC 1.5.1.2, 1.5.1.12), no gene assigned.
- H2O + NAD + N4-Acetylaminobutanal -> NADH + 2 H+ + 4-Acetamidobutanoate in the cytosol. N4-Acetylaminobutanal:NAD+ oxidoreductase (EC 1.2.1.3), no gene assigned.
- H2O + O2 + gamma-L-Glutamylputrescine -> NH3 + H2O2 + gamma-glutamyl-gamma-butyraldehyde in the cytosol. rxn05124 (EC 1.4.3.-), no gene assigned.

Subsystem: Arginine and proline metabolism